One subsystem of AGORA2 Campylobacter jejuni subsp jejuni NW, a genome-scale metabolic model of Campylobacter jejuni subsp jejuni NW, version 2.01: 11 reactions and 14 genes.

1. 3-deoxy-D-arabino-heptulosonate 7-phosphate synthetase, EC 4.1.2.15
   D-Erythrose 4-phosphate + H2O + Phosphoenolpyruvate => 2-Dehydro-3-deoxy-D-arabino-heptonate 7-phosphate + phosphate  (cytosol)
   Genes: KW1_RS01275 and unknown genes
   MetaNetX MNXR1486

2. 3-dehydroquinate synthase, EC 4.2.3.4
   2-Dehydro-3-deoxy-D-arabino-heptonate 7-phosphate => 3-Dehydroquinate + phosphate  (cytosol)
   Genes: KW1_RS00770 or WP_002852978.1
   MetaNetX MNXR1594

3. 3-dehydroquinate dehydratase, irreversible, EC 4.2.1.10
   3-Dehydroquinate => 3-Dehydroshikimate + H2O  (cytosol)
   Genes: KW1_RS00925 or WP_002852001.1
   MetaNetX MNXR55233

4. shikimate dehydrogenase, EC 1.1.1.25
   3-Dehydroshikimate + H+ + NADPH <=> NADP+ + Shikimate  (cytosol)
   Genes: KW1_RS01915 or WP_002858718.1
   MetaNetX MNXR55917

5. shikimate kinase, EC 2.7.1.71
   ATP + Shikimate => ADP + H+ + Shikimate 5-phosphate  (cytosol)
   Genes: 1093788.3.1325_1.peg
   MetaNetX MNXR4842

6. 3-phosphoshikimate 1-carboxyvinyltransferase, EC 2.5.1.19
   Phosphoenolpyruvate + Shikimate 5-phosphate <=> 5-O-(1-Carboxyvinyl)-3-phosphoshikimate + phosphate  (cytosol)
   Genes: 1093788.3.662_6.peg
   MetaNetX MNXR4464

7. chorismate synthase, EC 4.2.3.5
   5-O-(1-Carboxyvinyl)-3-phosphoshikimate => chorismate + phosphate  (cytosol)
   Genes: 1093788.3.852.peg
   MetaNetX MNXR1160

8. chorismate mutase, EC 5.4.99.5
   chorismate => Prephenate  (cytosol)
   Genes: 1093788.3.1251_10_13.peg
   MetaNetX MNXR1159

9. L-arogenate:2-oxoglutarate aminotransferase, EC 2.6.1.57
   L-Arogenate + Oxaloacetate <=> L-aspartate + Prephenate  (cytosol)
   Genes: 1093788.3.1252_17_20.peg or 1093788.3.1252_17_20.peg or 1093788.3.1619_21.peg or 1093788.3.1696_21.peg
   MetaNetX MNXR8691

10. prephenate dehydratase, EC 4.2.1.51
   H+ + Prephenate => CO2 + H2O + keto-phenylpyruvate  (cytosol)
   Genes: 1093788.3.1251_10_13.peg
   MetaNetX MNXR4404

11. Phenylalanine Transaminase, EC 2.6.1.1, 2.6.1.42, 2.6.1.5, 2.6.1.57, 2.6.1.58, 2.6.1.9
   2-Oxoglutarate + L-phenylalanine <=> L-glutamate + keto-phenylpyruvate  (cytosol)
   Genes: 1093788.3.1252_17_20.peg or 1093788.3.1252_17_20.peg or 1093788.3.1619_21.peg or 1093788.3.1696_21.peg
   Rhea 25155; KEGG R00694; MetaNetX MNXR102631

Subsystem: Phenylalanine metabolism